Citric acid cycle in Clostridium botulinum Ba4 str 657
Subsystem of AGORA2 Clostridium botulinum Ba4 str 657, a genome-scale metabolic model of Clostridium botulinum Ba4 str 657, version 2.01. It holds 13 reactions and 13 genes.

1. aconitase (half-reaction A, Citrate hydro-lyase), EC 4.2.1.3
   Citrate ⇌ cis-Aconitate + H2O  (cytosol)
   Genes: unknown gene and (WP_003359631.1 or CLJ_RS03780)

2. aconitase (half-reaction B, Isocitrate hydro-lyase), EC 4.2.1.3
   cis-Aconitate + H2O ⇌ Isocitrate  (cytosol)
   Genes: unknown gene and (CLJ_RS03780 or WP_003359631.1)

3. isocitrate dehydrogenase NAD, EC 1.1.1.41
   Isocitrate + NAD+ ⇌ 2-Oxoglutarate + CO2 + NADH  (cytosol)
   Genes: 515621.3.735_8.peg

4. isocitrate dehydrogenase (NADP), EC 1.1.1.42
   Isocitrate + NADP+ ⇌ 2-Oxoglutarate + CO2 + NADPH  (cytosol)

5. 2-oxoglutarate dehydrogenase, EC 1.2.4.2
   2-Oxoglutarate + H+ + Thiamine diphosphate → 3-Carboxy-1-hydroxypropyl-ThPP + CO2  (cytosol)
   Genes: 515621.3.1964_13.peg or 515621.3.1965_13.peg

6. 3-Carboxy-1-hydroxypropyl-ThPP:lipoamide, EC 1.2.4.2
   3-Carboxy-1-hydroxypropyl-ThPP + lipoamide ⇌ S-Succinyldihydrolipoamide + Thiamine diphosphate  (cytosol)
   Genes: 515621.3.1964_13.peg or 515621.3.1965_13.peg

7. fumarate reductase, EC 1.3.99.1
   2-Demethylmenaquinol 8 + Fumarate → 2-Demethylmenaquinone 8 + Succinate  (cytosol)

8. fumarate reductase, EC 1.3.99.1
   Fumarate + Ubiquinol-8 → Ubiquinone-8 + Succinate  (cytosol)

9. Malate Dehydrogenase, EC 1.1.1.299, 1.1.1.37
   L-malate + NAD+ ⇌ H+ + NADH + Oxaloacetate  (cytosol)
   Genes: 515621.3.3024_38.peg

10. ITP oxaloacetate carboxy lyase adding ITP phosphoenolpyruvate forming, irreversible
   ITP(3-) + Oxaloacetate → CO2 + IDP(3-) + Phosphoenolpyruvate  (cytosol)
   Genes: WP_012720536.1 or CLJ_RS14570

11. phosphoenolpyruvate carboxykinase, EC 4.1.1.49
   ATP + Oxaloacetate → ADP + CO2 + Phosphoenolpyruvate  (cytosol)
   Genes: 515621.3.1418_20.peg

12. 2-oxoglutarate synthase (irreversible)
   CO2 + Reduced ferredoxin + Succinyl-CoA → 2-Oxoglutarate + CoA + Oxidized ferredoxin + H+  (cytosol)
   Genes: CLJ_RS19425 or CLJ_RS19415 or CLJ_RS19420 or CLJ_RS19430

13. succinyl-CoA:enzyme N6-(dihydrolipoyl)lysine S-succinyltransferase, irreversible
   dihydrolipoamide + Succinyl-CoA → S-Succinyldihydrolipoamide + CoA  (cytosol)
   Genes: 515621.3.1964_13.peg or 515621.3.1965_13.peg

Genes: 515621.3.1964_13.peg, 515621.3.1965_13.peg, WP_003359631.1, CLJ_RS03780, 515621.3.735_8.peg, 515621.3.3024_38.peg, WP_012720536.1, CLJ_RS14570, CLJ_RS19425, CLJ_RS19415, CLJ_RS19420, CLJ_RS19430, 515621.3.1418_20.peg